A KEGG organism pathway
Organism: Clostridioides difficile CD196 (Prokaryotes > Bacteria > Clostridia > Clostridioides) (part 5 of 6)
Projected from a reference pathway through KEGG orthologs, so not all of it need apply to this organism.

## Further reactions
GTP <=> Guanosine 3'-diphosphate 5'-triphosphate. ATP + GTP <=> AMP + Guanosine 3'-diphosphate 5'-triphosphate (R00429, EC 2.7.6.5). Catalysed by GTP diphosphokinase / guanosine-3',5'-bis(diphosphate) 3'-diphosphatase: relA (CD196_2586); GTP pyrophosphokinase: CD196_0364.
Guanosine 3'-diphosphate 5'-triphosphate <=> Guanosine 3',5'-bis(diphosphate). Guanosine 3'-diphosphate 5'-triphosphate + H2O <=> Guanosine 3',5'-bis(diphosphate) + Orthophosphate (R03409, EC 3.6.1.11, 3.6.1.40). Catalysed by exopolyphosphatase / guanosine-5'-triphosphate,3'-diphosphate pyrophosphatase: CD196_3282.
Guanosine 3',5'-bis(diphosphate) <=> GDP. Guanosine 3',5'-bis(diphosphate) + H2O <=> GDP + Diphosphate (R00336, EC 3.1.7.2). Catalysed by GTP diphosphokinase / guanosine-3',5'-bis(diphosphate) 3'-diphosphatase: relA.
GDP <=> GTP. GTP + Pyruvate <=> GDP + Phosphoenolpyruvate (R00430, EC 2.7.1.40). Catalysed by pyruvate kinase: pykF.
Guanine <=> GMP. GMP + Diphosphate <=> Guanine + 5-Phospho-alpha-D-ribose 1-diphosphate (R01229, EC 2.4.2.22, 2.4.2.8). Catalysed by hypoxanthine phosphoribosyltransferase: hpt (CD196_2532), hpt (CD196_3045); xanthine phosphoribosyltransferase: xpt (CD196_2173).
Xanthine <=> Xanthosine 5'-phosphate. Xanthosine 5'-phosphate + Diphosphate <=> Xanthine + 5-Phospho-alpha-D-ribose 1-diphosphate (R02142, EC 2.4.2.22, 2.4.2.8). Catalysed by hypoxanthine phosphoribosyltransferase: hpt; xanthine phosphoribosyltransferase: xpt.
Xanthosine 5'-phosphate <=> Xanthosine. Xanthosine 5'-phosphate + H2O <=> Xanthosine + Orthophosphate (R02719, EC 3.1.3.5). Catalysed by 5'-nucleotidase / UDP-sugar diphosphatase: CD196_2377.
Xanthosine <=> Xanthine. Xanthosine + Orthophosphate <=> Xanthine + alpha-D-Ribose 1-phosphate (R02297, EC 2.4.2.1). Catalysed by purine-nucleoside phosphorylase: deoD; purine/pyrimidine-nucleoside phosphorylase: CD196_1583.
Deoxyguanosine <=> dGMP. dGMP + H2O <=> Deoxyguanosine + Orthophosphate (R01968, EC 3.1.3.5). Catalysed by 5'-nucleotidase / UDP-sugar diphosphatase: CD196_2377.
Deoxyguanosine <=> Guanine. Deoxyguanosine + Orthophosphate <=> Guanine + 2-Deoxy-D-ribose 1-phosphate (R01969, EC 2.4.2.1). Catalysed by purine-nucleoside phosphorylase: deoD.
GTP <=> dGTP. GTP + Formate <=> dGTP + CO2 + H2O (R11633, EC 1.1.98.6). Catalysed by ribonucleoside-triphosphate reductase (formate): nrdD (CD196_0118).
Dihydrofolate <=> Folate. Dihydrofolate + NAD+ <=> Folate + NADH + H+ (R02235, EC 1.5.1.3). Catalysed by dihydrofolate reductase: CD196_0056.
Folate <=> Tetrahydrofolate. Tetrahydrofolate + 2 NAD+ <=> Folate + 2 NADH + 2 H+ (R00937, EC 1.5.1.3). Catalysed by dihydrofolate reductase: CD196_0056.
Folinic acid <=> 5,10-Methenyltetrahydrofolate. ATP + Folinic acid + H+ <=> ADP + Orthophosphate + 5,10-Methenyltetrahydrofolate (R02301, EC 6.3.3.2). Catalysed by 5-formyltetrahydrofolate cyclo-ligase: CD196_3246.
Tetrahydrofolate <=> 10-Formyltetrahydrofolate. L-Methionyl-tRNA + 10-Formyltetrahydrofolate <=> Tetrahydrofolate + N-Formylmethionyl-tRNA (R03940, EC 2.1.2.9). Catalysed by methionyl-tRNA formyltransferase: fmt (CD196_2423).
Tetrahydrofolate <=> 5,10-Methenyltetrahydrofolate. 5'-Phosphoribosylglycinamide + 5,10-Methenyltetrahydrofolate + H2O <=> 5'-Phosphoribosyl-N-formylglycinamide + Tetrahydrofolate (R04326, EC 2.1.2.2). Catalysed by phosphoribosylglycinamide formyltransferase 1: purN.
Folate <=> Tetrahydrofolate. Tetrahydrofolate + 2 NADP+ <=> Folate + 2 NADPH + 2 H+ (R00940, EC 1.5.1.3). Catalysed by dihydrofolate reductase: CD196_0056.
Dihydrofolate <=> Folate. Dihydrofolate + NADP+ <=> Folate + NADPH + H+ (R02236, EC 1.5.1.3). Catalysed by dihydrofolate reductase: CD196_0056.
L-Methionine <=> Methanethiol. O-Acetyl-L-homoserine + Methanethiol <=> L-Methionine + Acetate (R00651, EC 2.5.1.49). Catalysed by O-acetylhomoserine (thiol)-lyase: cysD (CD196_1744).
Thiosulfate <=> Sulfite. Thiosulfate + Cyanide ion <=> Sulfite + Thiocyanate (R01931, EC 2.8.1.1). Catalysed by thiosulfate/3-mercaptopyruvate sulfurtransferase: sseA.
Adenosine <=> Adenine. Adenosine + Orthophosphate <=> Adenine + alpha-D-Ribose 1-phosphate (R01561, EC 2.4.2.1). Catalysed by purine-nucleoside phosphorylase: deoD; purine-nucleoside/S-methyl-5'-thioadenosine phosphorylase / adenosine deaminase: CD196_2480; purine/pyrimidine-nucleoside phosphorylase: CD196_1583.
AMP <=> Adenine. AMP + Diphosphate <=> Adenine + 5-Phospho-alpha-D-ribose 1-diphosphate (R00190, EC 2.4.2.7). Catalysed by adenine phosphoribosyltransferase: apt (CD196_2587).
dATP <=> dADP. dATP + Pyruvate <=> dADP + Phosphoenolpyruvate (R01138, EC 2.7.1.40). Catalysed by pyruvate kinase: pykF.
dADP <=> dAMP. ATP + dAMP <=> ADP + dADP (R01547, EC 2.7.4.3). Catalysed by adenylate kinase: adk.
dAMP <=> Deoxyadenosine. dAMP + H2O <=> Deoxyadenosine + Orthophosphate (R02088, EC 3.1.3.5). Catalysed by 5'-nucleotidase / UDP-sugar diphosphatase: CD196_2377.
Deoxyadenosine <=> Deoxyinosine. Deoxyadenosine + H2O <=> Deoxyinosine + Ammonia (R02556, EC 3.5.4.4). Catalysed by adenosine deaminase: add.
Deoxyadenosine <=> Adenine. Deoxyadenosine + Orthophosphate <=> Adenine + 2-Deoxy-D-ribose 1-phosphate (R02557, EC 2.4.2.1). Catalysed by purine-nucleoside phosphorylase: deoD.
ATP <=> dATP. ATP + Formate <=> dATP + CO2 + H2O (R11634, EC 1.1.98.6). Catalysed by ribonucleoside-triphosphate reductase (formate): nrdD.
Sulfite <=> Hydrogen sulfide. Sulfite + 3 NADH + 3 H+ <=> Hydrogen sulfide + 3 NAD+ + 3 H2O (R10146). Catalysed by anaerobic sulfite reductase subunit C: asrC; anaerobic sulfite reductase subunit A: asrA; anaerobic sulfite reductase subunit B: asrB.
Hydrogen sulfide <=> Sulfur. Hydrogen sulfide + NAD+ <=> Sulfur + NADH + H+ (R10419, EC 1.8.1.18). Catalysed by CoA-dependent NAD(P)H sulfur oxidoreductase: nox (CD196_2380).
Hydrogen sulfide <=> Sulfur. Hydrogen sulfide + NADP+ <=> Sulfur + NADPH + H+ (R10438, EC 1.8.1.18). Catalysed by CoA-dependent NAD(P)H sulfur oxidoreductase: nox.
L-Methionine <=> Methanethiol. L-Methionine + H2O <=> Methanethiol + Ammonia + 2-Oxobutanoate (R00654, EC 4.4.1.11). Catalysed by methionine-gamma-lyase: mdeA (CD196_3369).
1-(5'-Phosphoribosyl)-5-amino-4-imidazolecarboxamide <=> 5-Amino-4-imidazolecarboxyamide. 1-(5'-Phosphoribosyl)-5-amino-4-imidazolecarboxamide + Diphosphate <=> 5-Amino-4-imidazolecarboxyamide + 5-Phospho-alpha-D-ribose 1-diphosphate (R04378, EC 2.4.2.7). Catalysed by adenine phosphoribosyltransferase: apt.
Hypoxanthine <=> Adenine. Adenine + H2O <=> Hypoxanthine + Ammonia (R01244, EC 3.5.4.2). Catalysed by adenine deaminase: ade (CD196_1740).
Hypoxanthine <=> Deoxyinosine. Deoxyinosine + Orthophosphate <=> Hypoxanthine + 2-Deoxy-D-ribose 1-phosphate (R02748, EC 2.4.2.1). Catalysed by purine-nucleoside phosphorylase: deoD.
IMP <=> Hypoxanthine. IMP + Diphosphate <=> Hypoxanthine + 5-Phospho-alpha-D-ribose 1-diphosphate (R01132, EC 2.4.2.8). Catalysed by hypoxanthine phosphoribosyltransferase: hpt.
Dimethylallyl diphosphate <=> tRNA containing 6-isopentenyladenosine. Dimethylallyl diphosphate + tRNA adenine <=> Diphosphate + tRNA containing 6-isopentenyladenosine (R01122, EC 2.5.1.75). Catalysed by tRNA dimethylallyltransferase: miaA (CD196_1855).
2-Oxobutanoate <=> Propanoyl-CoA. 2-Oxobutanoate + CoA <=> Propanoyl-CoA + Formate (R06987, EC 2.3.1.54). Catalysed by formate C-acetyltransferase: plfB.
alpha-D-Glucose <=> D-Fructose (R00878, EC 5.3.1.5). Catalysed by xylose isomerase: xylA (CD196_2851).
D-Fructose <=> D-Fructose 6-phosphate. ATP + D-Fructose <=> ADP + D-Fructose 6-phosphate (R00760, EC 2.7.1.4). Catalysed by fructokinase: scrK (CD196_1726).
D-Fructose 1-phosphate <=> Glycerone phosphate. D-Fructose 1-phosphate <=> Glycerone phosphate + D-Glyceraldehyde (R02568, EC 4.1.2.13). Catalysed by fructose-bisphosphate aldolase, class II: fba, CD196_2932.
D-Fructose 1-phosphate <=> D-Fructose 1,6-bisphosphate. ATP + D-Fructose 1-phosphate <=> ADP + D-Fructose 1,6-bisphosphate (R13203, EC 2.7.1.56). Catalysed by 1-phosphofructokinase: fruK (CD196_2125).
D-Mannose <=> D-Mannose 6-phosphate. Protein N(pi)-phospho-L-histidine + D-Mannose <=> Protein histidine + D-Mannose 6-phosphate (R02630, EC 2.7.1.191). Catalysed by mannose PTS system EIIA component: CD196_0300, CD196_0448, CD196_0955, CD196_2854; mannose PTS system EIIAB component: CD196_2855; mannose PTS system EIIC component: CD196_2857, CD196_3092; mannose PTS system EIID component: CD196_0451, CD196_2856.
D-Fructose <=> D-Fructose 1-phosphate. Protein N(pi)-phospho-L-histidine + D-Fructose <=> Protein histidine + D-Fructose 1-phosphate (R03232, EC 2.7.1.202). Catalysed by fructose PTS system EIIA component: CD196_0220, CD196_2334, CD196_2405, CD196_2804, CD196_2929; fructose PTS system EIIB component: CD196_2406, CD196_2803; fructose PTS system EIIBC or EIIC component: CD196_2124, CD196_2407, CD196_2802, CD196_2931.
beta-D-Glucose <=> beta-D-Glucose 6-phosphate. ATP + beta-D-Glucose <=> ADP + beta-D-Glucose 6-phosphate (R01600, EC 2.7.1.2). Catalysed by glucokinase: glcK.
alpha-D-Glucose 6-phosphate <=> alpha-D-Glucose. Protein N(pi)-phospho-L-histidine + D-Glucose <=> Protein histidine + alpha-D-Glucose 6-phosphate (R02738, EC 2.7.1.199). Catalysed by sugar PTS system EIIA component: CD196_2357, crr (CD196_2507), crr (CD196_2815), CD196_2845, CD196_2894; maltose/glucose PTS system EIICB component: malX (CD196_1199), CD196_2355, malX (CD196_2818).
CTP <=> CMP. CTP + H2O <=> CMP + Diphosphate (R00515, EC 3.6.1.-). Catalysed by nucleoside triphosphate pyrophosphatase: maf (CD196_1002).
CMP <=> Cytidine. CMP + H2O <=> Cytidine + Orthophosphate (R00511, EC 3.1.3.5). Catalysed by 5'-nucleotidase / UDP-sugar diphosphatase: CD196_2377.
Cytidine <=> Uridine. Cytidine + H2O <=> Uridine + Ammonia (R01878, EC 3.5.4.5). Catalysed by cytidine deaminase: CD196_0730, cdd (CD196_2283).
Cytidine <=> Cytosine. Cytidine + Orthophosphate <=> Cytosine + alpha-D-Ribose 1-phosphate (R02296, EC 2.4.2.2). Catalysed by pyrimidine-nucleoside phosphorylase: deoA; purine/pyrimidine-nucleoside phosphorylase: CD196_1583.
CMP <=> Cytidine. ATP + Cytidine <=> ADP + CMP (R00513, EC 2.7.1.48). Catalysed by uridine kinase: CD196_0498.
CMP <=> Cytidine. UTP + Cytidine <=> UDP + CMP (R00516). Catalysed by uridine kinase: CD196_0498.
CMP <=> Cytidine. GTP + Cytidine <=> GDP + CMP (R00517, EC 2.7.1.48). Catalysed by uridine kinase: CD196_0498.
CMP <=> Cytidine. dATP + Cytidine <=> dADP + CMP (R01548). Catalysed by uridine kinase: CD196_0498.
CMP <=> Cytidine. dGTP + Cytidine <=> dGDP + CMP (R02091). Catalysed by uridine kinase: CD196_0498.
CMP <=> Cytidine. dCTP + Cytidine <=> dCDP + CMP (R02371). Catalysed by uridine kinase: CD196_0498.
CMP <=> Cytidine. dUTP + Cytidine <=> dUDP + CMP (R02372). Catalysed by uridine kinase: CD196_0498.
CDP <=> CMP. ATP + CMP <=> ADP + CDP (R00512, EC 2.7.4.25). Catalysed by CMP/dCMP kinase: cmk (CD196_1736).
dUDP <=> dUMP. ATP + dUMP <=> ADP + dUDP (R02098, EC 2.7.4.9). Catalysed by dTMP kinase: CD196_3339.
dUMP <=> dCMP. dCMP + H2O <=> dUMP + Ammonia (R01663, EC 3.5.4.12). Catalysed by dCMP deaminase: CD196_1774, CD196_3267.
dUTP <=> UTP. UTP + Formate <=> dUTP + CO2 + H2O (R11635, EC 1.1.98.6). Catalysed by ribonucleoside-triphosphate reductase (formate): nrdD.
CTP <=> dCTP. CTP + Formate <=> dCTP + CO2 + H2O (R11636, EC 1.1.98.6). Catalysed by ribonucleoside-triphosphate reductase (formate): nrdD.
5-Aminopentanoate <=> D-Proline (R02825, EC 1.21.4.1, 1.4.1.12). Catalysed by D-proline reductase (dithiol) PrdA: prdA (CD196_3057); 2,4-diaminopentanoate dehydrogenase: CD196_0399.
(2R,5S)-2,5-Diaminohexanoate <=> 2-Amino-5-oxohexanoate. (2R,5S)-2,5-Diaminohexanoate + H2O + NAD+ <=> 2-Amino-5-oxohexanoate + Ammonia + NADH + H+ (R04687, EC 1.4.1.12). Catalysed by 2,4-diaminopentanoate dehydrogenase: CD196_0399.
(2R,5S)-2,5-Diaminohexanoate <=> 2-Amino-5-oxohexanoate. (2R,5S)-2,5-Diaminohexanoate + H2O + NADP+ <=> 2-Amino-5-oxohexanoate + Ammonia + NADPH + H+ (R04688, EC 1.4.1.12). Catalysed by 2,4-diaminopentanoate dehydrogenase: CD196_0399.
L-Serine <=> D-Serine (R00589, EC 5.1.1.10). Catalysed by amino-acid racemase: racX, CD196_2111.
L-Serine <=> Dehydroalanine. L-Serine <=> Dehydroalanine + H2O (R00590, EC 4.3.1.17). Catalysed by L-serine dehydratase: sdaB.
L-Serine <=> 5,10-Methylenetetrahydromethanopterin. L-Serine + 5,6,7,8-Tetrahydromethanopterin <=> 5,10-Methylenetetrahydromethanopterin + Glycine + H2O (R09099, EC 2.1.2.1). Catalysed by glycine hydroxymethyltransferase: glyA.
D-Glycerate <=> 2-Hydroxy-3-oxopropanoate. D-Glycerate + NAD+ <=> 2-Hydroxy-3-oxopropanoate + NADH + H+ (R01745, EC 1.1.1.60). Catalysed by 2-hydroxy-3-oxopropionate reductase: garR (CD196_2655).
D-Glycerate <=> 2-Hydroxy-3-oxopropanoate. D-Glycerate + NADP+ <=> 2-Hydroxy-3-oxopropanoate + NADPH + H+ (R01747, EC 1.1.1.60). Catalysed by 2-hydroxy-3-oxopropionate reductase: garR.
Uroporphyrinogen I <=> Coproporphyrinogen I. Uroporphyrinogen I <=> Coproporphyrinogen I + 4 CO2 (R04972, EC 4.1.1.37). Catalysed by uroporphyrinogen decarboxylase: CD196_1655.
Hydroxyproline <=> L-1-Pyrroline-3-hydroxy-5-carboxylate. Hydroxyproline + NAD+ <=> L-1-Pyrroline-3-hydroxy-5-carboxylate + NADH + H+ (R03291, EC 1.5.1.2). Catalysed by pyrroline-5-carboxylate reductase: proC1, proC2.
Hydroxyproline <=> L-1-Pyrroline-3-hydroxy-5-carboxylate. Hydroxyproline + NADP+ <=> L-1-Pyrroline-3-hydroxy-5-carboxylate + NADPH + H+ (R03293, EC 1.5.1.2). Catalysed by pyrroline-5-carboxylate reductase: proC1, proC2.
Hydroxyproline <=> (S)-1-Pyrroline-5-carboxylate. Hydroxyproline <=> (S)-1-Pyrroline-5-carboxylate + H2O (R11819, EC 4.2.1.172). Catalysed by trans-4-hydroxy-L-proline dehydratase: pflD (CD196_3097).
L-Proline <=> D-Proline (R01255, EC 5.1.1.4). Catalysed by proline racemase: prdF (CD196_3051).
alpha-D-Ribose 1-phosphate <=> D-Ribose 5-phosphate (R01057, EC 5.4.2.2, 5.4.2.7). Catalysed by phosphoglucomutase: pgm1, pgm2; phosphopentomutase: deoB (CD196_1083).
UMP <=> UTP. UTP + H2O <=> UMP + Diphosphate (R00662, EC 3.6.1.-). Catalysed by nucleoside triphosphate pyrophosphatase: maf.
UMP <=> Uridine. UMP + H2O <=> Uridine + Orthophosphate (R00963, EC 3.1.3.5). Catalysed by 5'-nucleotidase / UDP-sugar diphosphatase: CD196_2377.
UMP <=> Uracil. UMP + Diphosphate <=> Uracil + 5-Phospho-alpha-D-ribose 1-diphosphate (R00966, EC 2.4.2.9). Catalysed by uracil phosphoribosyltransferase: upp (CD196_3269); pyrimidine operon attenuation protein / uracil phosphoribosyltransferase: pyrR (CD196_2435).
UMP <=> Uridine. UTP + Uridine <=> UDP + UMP (R00967). Catalysed by uridine kinase: CD196_0498.
UMP <=> Uridine. GTP + Uridine <=> GDP + UMP (R00968, EC 2.7.1.48). Catalysed by uridine kinase: CD196_0498.
UMP <=> Uridine. ITP + Uridine <=> IDP + UMP (R00970). Catalysed by uridine kinase: CD196_0498.
UMP <=> Uridine. dGTP + Uridine <=> dGDP + UMP (R01880). Catalysed by uridine kinase: CD196_0498.
UMP <=> Uridine. dTTP + Uridine <=> dTDP + UMP (R02097). Catalysed by uridine kinase: CD196_0498.
UMP <=> Uridine. dCTP + Uridine <=> dCDP + UMP (R02327). Catalysed by uridine kinase: CD196_0498.
UMP <=> Uridine. dUTP + Uridine <=> dUDP + UMP (R02332). Catalysed by uridine kinase: CD196_0498.
Thiamin diphosphate <=> Thiamin monophosphate. Thiamin diphosphate + H2O <=> Thiamin monophosphate + Orthophosphate (R00615, EC 3.6.1.-). Catalysed by ribosome biogenesis GTPase / thiamine phosphate phosphatase: CD196_2415, CD196_3166.
Thiamin diphosphate <=> Thiamin triphosphate. Thiamin diphosphate + ADP <=> Thiamin triphosphate + AMP (R11319, EC 2.7.4.3). Catalysed by adenylate kinase: adk.
Menaquinone <=> Menaquinol. Menaquinone + H+ + NADH <=> Menaquinol + NAD+ (R02964, EC 1.6.5.2). Catalysed by NAD(P)H dehydrogenase (quinone): floX (CD196_0760), wrbA (CD196_1330).
meso-2,6-Diaminoheptanedioate <=> UDP-N-acetylmuramoyl-L-alanyl-gamma-D-glutamyl-meso-2,6-diaminopimelate. ATP + UDP-N-acetylmuramoyl-L-alanyl-D-glutamate + meso-2,6-Diaminoheptanedioate <=> ADP + Orthophosphate + UDP-N-acetylmuramoyl-L-alanyl-gamma-D-glutamyl-meso-2,6-diaminopimelate (R02788, EC 6.3.2.13). Catalysed by UDP-N-acetylmuramoyl-L-alanyl-D-glutamate--2,6-diaminopimelate ligase: murE (CD196_2505).
UDP-N-acetylmuramoyl-L-alanyl-gamma-D-glutamyl-meso-2,6-diaminopimelate <=> UDP-N-acetylmuramoyl-L-alanyl-D-glutamyl-6-carboxy-L-lysyl-D-alanyl-D-alanine. ATP + UDP-N-acetylmuramoyl-L-alanyl-gamma-D-glutamyl-meso-2,6-diaminopimelate + D-Alanyl-D-alanine <=> ADP + Orthophosphate + UDP-N-acetylmuramoyl-L-alanyl-D-glutamyl-6-carboxy-L-lysyl-D-alanyl-D-alanine (R04617, EC 6.3.2.10). Catalysed by UDP-N-acetylmuramoyl-tripeptide--D-alanyl-D-alanine ligase: murF (CD196_2496).
UDP-N-acetylmuramoyl-L-alanyl-D-glutamyl-6-carboxy-L-lysyl-D-alanyl-D-alanine <=> Undecaprenyl-diphospho-N-acetylmuramoyl-L-alanyl-D-glutamyl-meso-2,6-diaminopimeloyl-D-alanyl-D-alanine. UDP-N-acetylmuramoyl-L-alanyl-D-glutamyl-6-carboxy-L-lysyl-D-alanyl-D-alanine + di-trans,poly-cis-Undecaprenyl phosphate <=> UMP + Undecaprenyl-diphospho-N-acetylmuramoyl-L-alanyl-D-glutamyl-meso-2,6-diaminopimeloyl-D-alanyl-D-alanine (R05630, EC 2.7.8.13). Catalysed by phospho-N-acetylmuramoyl-pentapeptide-transferase: mraY (CD196_2495).
Undecaprenyl-diphospho-N-acetylmuramoyl-L-alanyl-D-glutamyl-meso-2,6-diaminopimeloyl-D-alanyl-D-alanine <=> Undecaprenyl-diphospho-N-acetylmuramoyl-(N-acetylglucosamine)-L-alanyl-D-glutamyl-meso-2,6-diaminopimeloyl-D-alanyl-D-alanine. Undecaprenyl-diphospho-N-acetylmuramoyl-L-alanyl-D-glutamyl-meso-2,6-diaminopimeloyl-D-alanyl-D-alanine + UDP-N-acetyl-alpha-D-glucosamine <=> Undecaprenyl-diphospho-N-acetylmuramoyl-(N-acetylglucosamine)-L-alanyl-D-glutamyl-meso-2,6-diaminopimeloyl-D-alanyl-D-alanine + UDP (R05032, EC 2.4.1.227). Catalysed by UDP-N-acetylglucosamine--N-acetylmuramyl-(pentapeptide) pyrophosphoryl-undecaprenol N-acetylglucosamine transferase: murG (CD196_2492).
Sucrose <=> D-Glucose + D-Fructose. Sucrose + H2O <=> D-Fructose + D-Glucose (R00801, EC 3.2.1.20, 3.2.1.26). Catalysed by alpha-glucosidase: malL (CD196_0424); beta-fructofuranosidase: sacA (CD196_1725).
alpha,alpha-Trehalose <=> D-Glucose. alpha,alpha-Trehalose + Orthophosphate <=> D-Glucose + beta-D-Glucose 1-phosphate (R02727, EC 2.4.1.64). Catalysed by alpha,alpha-trehalose phosphorylase: CD196_2926.
alpha,alpha'-Trehalose 6-phosphate <=> D-Glucose. H2O + alpha,alpha'-Trehalose 6-phosphate <=> D-Glucose + D-Glucose 6-phosphate (R00837, EC 3.2.1.122, 3.2.1.93). Catalysed by trehalose-6-phosphate hydrolase: treA (CD196_2883); maltose-6'-phosphate glucosidase: CD196_0813, CD196_2354, glvA (CD196_2847).
Cellulose <=> Cellodextrin. Cellulose + H2O <=> Cellulose + Cellodextrin (R11307, EC 3.2.1.4). Catalysed by endoglucanase: CD196_2386.
Cellodextrin <=> Cellobiose (R11308, EC 3.2.1.4). Catalysed by endoglucanase: CD196_2386.
1,3-beta-D-Glucan <=> D-Glucose. 1,3-beta-D-Glucan + H2O <=> D-Glucose + 1,3-beta-D-Glucan (R00308, EC 3.2.1.58). Catalysed by glucan 1,3-beta-glucosidase: CD196_0033.
D-Glucuronolactone <=> D-Glucarate. D-Glucuronolactone + NAD+ + 2 H2O <=> D-Glucarate + NADH + H+ (R02957, EC 1.2.1.3). Catalysed by aldehyde dehydrogenase (NAD+): aldH.
5-Dehydro-4-deoxy-D-glucarate <=> 2-Hydroxy-3-oxopropanoate. 5-Dehydro-4-deoxy-D-glucarate <=> Pyruvate + 2-Hydroxy-3-oxopropanoate (R02754, EC 4.1.2.20). Catalysed by 2-dehydro-3-deoxyglucarate aldolase: CD196_1881.
Indole-3-acetaldehyde <=> Indole-3-acetate. Indole-3-acetaldehyde + NAD+ + H2O <=> Indole-3-acetate + NADH + H+ (R02678, EC 1.2.1.3). Catalysed by aldehyde dehydrogenase (NAD+): aldH.
3-Indoleacetonitrile <=> Indole-3-acetate. 3-Indoleacetonitrile + 2 H2O <=> Indole-3-acetate + Ammonia (R03093, EC 3.5.5.1). Catalysed by nitrilase: CD196_2686.
Nicotinate D-ribonucleotide <=> Nicotinate. Nicotinate D-ribonucleotide + Diphosphate + ADP + Orthophosphate <=> Nicotinate + 5-Phospho-alpha-D-ribose 1-diphosphate + ATP + H2O + H+ (R01724, EC 6.3.4.21). Catalysed by nicotinate phosphoribosyltransferase: CD196_3332.
Nicotinate D-ribonucleotide <=> Nicotinate D-ribonucleoside. Nicotinate D-ribonucleotide + H2O <=> Nicotinate D-ribonucleoside + Orthophosphate (R03346, EC 3.1.3.5). Catalysed by 5'-nucleotidase / UDP-sugar diphosphatase: CD196_2377.
Nicotinate D-ribonucleoside <=> Nicotinate. Nicotinate D-ribonucleoside + Orthophosphate <=> Nicotinate + alpha-D-Ribose 1-phosphate + H+ (R02295, EC 2.4.2.1). Catalysed by purine-nucleoside phosphorylase: deoD.
NAD+ <=> NADP+. ATP + NAD+ <=> ADP + NADP+ (R00104, EC 2.7.1.23). Catalysed by NAD+ kinase: CD196_0926.
NAD+ <=> Nicotinamide. NAD+ + Histone N6-acetyl-L-lysine + H2O <=> Nicotinamide + Histone-L-lysine + O-Acetyl-ADP-ribose + H+ (R10633, EC 2.3.1.286). Catalysed by NAD-dependent protein deacetylase/lipoamidase: CD196_1166.
NAD+ <=> Nicotinamide. NAD+ + Protein N6-acetyl-L-lysine + H2O <=> Nicotinamide + Protein lysine + O-Acetyl-ADP-ribose + H+ (R10634, EC 2.3.1.286). Catalysed by NAD-dependent protein deacetylase/lipoamidase: CD196_1166.
dGDP <=> dGTP. dGTP + Pyruvate <=> dGDP + Phosphoenolpyruvate (R01858, EC 2.7.1.40). Catalysed by pyruvate kinase: pykF.
dGDP <=> dGMP. ATP + dGMP <=> ADP + dGDP (R02090, EC 2.7.4.8). Catalysed by guanylate kinase: gmk.
dCDP <=> dCMP. ATP + dCMP <=> ADP + dCDP (R01665, EC 2.7.4.25). Catalysed by CMP/dCMP kinase: cmk.
L-Alanine <=> L-Aspartate. L-Aspartate <=> L-Alanine + CO2 (R00397, EC 4.1.1.12). Catalysed by aspartate 4-decarboxylase: aspD.
L-Alanine <=> D-Alanine (R00401, EC 5.1.1.1). Catalysed by alanine racemase: alr (CD196_3253).
Formylmethanofuran <=> Formate. Formylmethanofuran + H2O <=> Formate + Methanofuran (R08060, EC 1.2.7.12). Catalysed by formylmethanofuran dehydrogenase subunit E: CD196_0185.
L-Arginine <=> D-Arginine (R00567, EC 5.1.1.10). Catalysed by amino-acid racemase: racX, CD196_2111.
Pyridoxamine phosphate <=> Pyridoxamine. ATP + Pyridoxamine <=> ADP + Pyridoxamine phosphate (R02493, EC 2.7.1.35). Catalysed by pyridoxine kinase: CD196_1217.
O-Phospho-L-serine <=> L-Cysteine. O-Phospho-L-serine + Hydrogen sulfide <=> L-Cysteine + Orthophosphate (R07274, EC 2.5.1.47). Catalysed by cysteine synthase: cysM, cysK.
Thymine <=> Thymidine. Thymidine + Orthophosphate <=> Thymine + 2-Deoxy-D-ribose 1-phosphate (R01570, EC 2.4.2.2). Catalysed by pyrimidine-nucleoside phosphorylase: deoA; purine/pyrimidine-nucleoside phosphorylase: CD196_1583.
dTTP <=> dTMP. dTTP + H2O <=> dTMP + Diphosphate (R11323, EC 3.6.1.-). Catalysed by nucleoside triphosphate pyrophosphatase: maf.
Thymidine <=> dTMP. dTMP + H2O <=> Thymidine + Orthophosphate (R01569, EC 3.1.3.5). Catalysed by 5'-nucleotidase / UDP-sugar diphosphatase: CD196_2377.
Biotin <=> Biotinyl-5'-AMP. ATP + Biotin <=> Diphosphate + Biotinyl-5'-AMP (R01074, EC 6.3.4.15). Catalysed by BirA family transcriptional regulator, biotin operon repressor / biotin---[acetyl-CoA-carboxylase] ligase: birA (CD196_3349).
Biotinyl-5'-AMP <=> Holo-[carboxylase]. Biotinyl-5'-AMP + Apo-[carboxylase] <=> AMP + Holo-[carboxylase] (R05145, EC 6.3.4.15). Catalysed by BirA family transcriptional regulator, biotin operon repressor / biotin---[acetyl-CoA-carboxylase] ligase: birA.
Allantoate <=> (S)-Ureidoglycine. Allantoate + H2O <=> (S)-Ureidoglycine + Ammonia + CO2 (R02423, EC 3.5.3.9). Catalysed by allantoate deiminase: CD196_1897.
HCO3- <=> CO2. HCO3- + H+ <=> CO2 + H2O (R10092, EC 4.2.1.1). Catalysed by carbonic anhydrase: CD196_2077.
Starch <=> Dextrin. Starch <=> Dextrin + Maltose (R02112, EC 3.2.1.133). Catalysed by cyclomaltodextrinase / maltogenic alpha-amylase / neopullulanase: CD196_0836, CD196_2053.
Cyclomaltodextrin <=> Maltodextrin. Cyclomaltodextrin + H2O <=> Maltodextrin (R03122, EC 3.2.1.54). Catalysed by cyclomaltodextrinase / maltogenic alpha-amylase / neopullulanase: CD196_0836, CD196_2053.
Maltodextrin <=> Maltose. Maltodextrin + H2O <=> Maltose (R11262, EC 3.2.1.133). Catalysed by cyclomaltodextrinase / maltogenic alpha-amylase / neopullulanase: CD196_0836, CD196_2053.
Maltose <=> D-Glucose. Maltose + H2O <=> 2 D-Glucose (R00028, EC 3.2.1.20). Catalysed by alpha-glucosidase: malL.
Maltose <=> D-Glucose. Maltose + Orthophosphate <=> D-Glucose + beta-D-Glucose 1-phosphate (R01555, EC 2.4.1.8). Catalysed by maltose phosphorylase: mapA (CD196_2051).
S-Adenosyl-L-homocysteine <=> S-Inosyl-L-homocysteine. S-Adenosyl-L-homocysteine + H2O <=> S-Inosyl-L-homocysteine + Ammonia (R00193, EC 3.5.4.28). Catalysed by 5-methylthioadenosine/S-adenosylhomocysteine deaminase: CD196_1946, CD196_1953, CD196_2546.
Tetrahydrobiopterin <=> 7,8-Dihydrobiopterin. Tetrahydrobiopterin + NADP+ <=> 7,8-Dihydrobiopterin + NADPH + H+ (R11765, EC 1.5.1.3). Catalysed by dihydrofolate reductase: CD196_0056.
N-Acetylneuraminate <=> N-Acetyl-D-mannosamine. N-Acetylneuraminate <=> N-Acetyl-D-mannosamine + Pyruvate (R01811, EC 4.1.3.3). Catalysed by N-acetylneuraminate lyase: nanA (CD196_2096).
Methylamine <=> N-Methyl-L-glutamate. Methylamine + L-Glutamate <=> Ammonia + N-Methyl-L-glutamate (R01586, EC 2.1.1.21). Catalysed by methylamine---glutamate N-methyltransferase subunit C: CD196_0777.
Trimethylamine <=> Betaine. Acetyl phosphate + Trimethylamine + Thioredoxin disulfide + H2O <=> Betaine + Orthophosphate + Thioredoxin (R07228, EC 1.21.4.4). Catalysed by glycine/sarcosine/betaine reductase complex component C subunit alpha: grdD (CD196_2191); glycine/sarcosine/betaine reductase complex component C subunit beta: grdC (CD196_2192).
Molybdoenzyme molybdenum cofactor <=> Guanylyl molybdenum cofactor. Molybdoenzyme molybdenum cofactor + GTP <=> Guanylyl molybdenum cofactor + Diphosphate (R11581, EC 2.7.7.77). Catalysed by molybdenum cofactor guanylyltransferase: CD196_1633.
Molybdoenzyme molybdenum cofactor <=> Cytidylyl molybdenum cofactor. Molybdoenzyme molybdenum cofactor + CTP <=> Cytidylyl molybdenum cofactor + Diphosphate (R11582, EC 2.7.7.76). Catalysed by molybdenum cofactor cytidylyltransferase: CD196_1934.
5-Oxoproline <=> L-Glutamate. ATP + 5-Oxoproline + 2 H2O <=> ADP + Orthophosphate + L-Glutamate (R00251, EC 3.5.2.9). Catalysed by 5-oxoprolinase (ATP-hydrolysing) subunit A: CD196_1252.
Propanoate <=> Propanoyl-CoA. ATP + Propanoate + CoA <=> ADP + Orthophosphate + Propanoyl-CoA (R00920, EC 6.2.1.13). Catalysed by acetate---CoA ligase (ADP-forming): CD196_2059.
Propanoate <=> Propanoyl phosphate. ATP + Propanoate <=> ADP + Propanoyl phosphate (R01353, EC 2.7.2.1). Catalysed by acetate kinase: ackA.
D-Galactosamine 6-phosphate <=> D-Tagatose 6-phosphate. D-Galactosamine 6-phosphate + H2O <=> D-Tagatose 6-phosphate + Ammonia (R08365, EC 3.5.99.-). Catalysed by D-galactosamine 6-phosphate deaminase/isomerase: agaS (CD196_3225).
D-Tagatose 6-phosphate <=> D-Tagatose 1,6-bisphosphate. D-Tagatose 6-phosphate + ATP <=> D-Tagatose 1,6-bisphosphate + ADP (R03236, EC 2.7.1.11, 2.7.1.144). Catalysed by 6-phosphofructokinase 1: pfkA; tagatose 6-phosphate kinase: lacC (CD196_3227); ATP-dependent phosphofructokinase / diphosphate-dependent phosphofructokinase: CD196_2901.
D-Tagatose 1,6-bisphosphate <=> D-Glyceraldehyde 3-phosphate. D-Tagatose 1,6-bisphosphate <=> Glycerone phosphate + D-Glyceraldehyde 3-phosphate (R01069, EC 4.1.2.40). Catalysed by tagatose 1,6-diphosphate aldolase GatY/KbaY: agaY (CD196_2866), agaY (CD196_3224).
D-Tagatose 6-phosphate <=> D-Tagatose 1,6-bisphosphate. CTP + D-Tagatose 6-phosphate <=> CDP + D-Tagatose 1,6-bisphosphate (R03237, EC 2.7.1.11). Catalysed by 6-phosphofructokinase 1: pfkA.
D-Tagatose 6-phosphate <=> D-Tagatose 1,6-bisphosphate. UTP + D-Tagatose 6-phosphate <=> UDP + D-Tagatose 1,6-bisphosphate (R03238, EC 2.7.1.11). Catalysed by 6-phosphofructokinase 1: pfkA.
D-Tagatose 6-phosphate <=> D-Tagatose 1,6-bisphosphate. ITP + D-Tagatose 6-phosphate <=> IDP + D-Tagatose 1,6-bisphosphate (R03239, EC 2.7.1.11). Catalysed by 6-phosphofructokinase 1: pfkA.
4-Aminobutyraldehyde <=> 4-Aminobutanoate. 4-Aminobutyraldehyde + NADP+ + H2O <=> 4-Aminobutanoate + NADPH + H+ (R01986, EC 1.2.1.3). Catalysed by aldehyde dehydrogenase (NAD+): aldH.
4-Aminobutyraldehyde <=> 4-Aminobutanoate. 4-Aminobutyraldehyde + NAD+ + H2O <=> 4-Aminobutanoate + NADH + H+ (R02549, EC 1.2.1.3). Catalysed by aldehyde dehydrogenase (NAD+): aldH.
Putrescine <=> N-Acetylputrescine. Acetyl-CoA + Putrescine <=> CoA + N-Acetylputrescine (R01154, EC 2.3.1.57). Catalysed by diamine N-acetyltransferase: bltD (CD196_1072).
3,4-Dihydroxymandelaldehyde <=> 3,4-Dihydroxyphenylethyleneglycol. 3,4-Dihydroxyphenylethyleneglycol + NAD+ <=> 3,4-Dihydroxymandelaldehyde + NADH + H+ (R04880, EC 1.1.1.1). Catalysed by acetaldehyde dehydrogenase / alcohol dehydrogenase: adhE.
3'-Phosphoadenylyl sulfate <=> Adenylyl sulfate. 3'-Phosphoadenylyl sulfate + H2O <=> Adenylyl sulfate + Orthophosphate (R00508, EC 3.1.3.7). Catalysed by bifunctional oligoribonuclease and PAP phosphatase NrnA: CD196_1175.

Name of this pathway: Metabolic pathways - Clostridioides difficile CD196
KEGG pathway cdc01100
